One subsystem of SRR9220474.asm1 (Gibbons-Lab/2021_microbiome_course_data), a genome-scale metabolic model of an organism or community that the file does not name: 17 reactions and 16 genes.
The model file names no subsystems; reactions are grouped by the subsystem or pathway that their identifiers have in BiGG, VMH, KEGG or MetaCyc, so a group may be only a fragment of its pathway.

1. 4-(cytidine 5'-diphospho)-2-C-methyl-D-erythritol kinase
   4-(cytidine 5'-diphospho)-2-C-methyl-D-erythritol + ATP → 2-phospho-4-(cytidine 5'-diphospho)-2-C-methyl-D-erythritol + ADP + H+  (cytosol)
   Genes: k141_22_6

2. Dephospho-CoA kinase
   ATP + Dephospho-CoA → ADP + CoA + H+  (cytosol)
   Genes: k141_26_93

3. GTP cyclohydrolase II
   GTP + 3 H2O → 2 5 Diamino 6 hydroxy 4 5 phosphoribosylamino pyrimidine + Formate + 2 H+ + Diphosphate  (cytosol)

4. ATP:GTP 3'-diphosphotransferase, EC 2.7.6.5
   ATP + GTP → AMP + Guanosine 3'-diphosphate 5'-triphosphate + H+  (cytosol)
   Genes: k141_25_35 or k141_25_65

5. Hydroxymethylpyrimidine kinase (ATP)
   4-Amino-5-hydroxymethyl-2-methylpyrimidine + ATP → 4-Amino-2-methyl-5-phosphomethylpyrimidine + ADP + H+  (cytosol)
   Genes: k141_25_185

6. Lipoate-ATP adenylate transferase
   ATP + H+ + Lipoate → Lipoyl-AMP + Diphosphate  (cytosol)
   Genes: k141_3_13

7. NAD kinase
   ATP + NAD+ → ADP + NADP+ + H+  (cytosol)
   Genes: k141_27_70

8. Phosphopantothenate-cysteine ligase
   D-4'-Phosphopantothenate + CTP + L-Cysteine → N-((R)-4-Phosphopantothenoyl)-L-cysteine + CMP + Diphosphate + H+  (cytosol)
   Genes: k141_26_318

9. Pyridoxal kinase
   ATP + Pyridoxal → ADP + Pyridoxal 5'-phosphate + H+  (cytosol)
   Genes: k141_25_185

10. Riboflavin kinase
   ATP + Riboflavin C17H20N4O6 → ADP + FMN C17H19N4O9P + H+  (cytosol)
   Genes: k141_21_206

11. FMN adenylyltransferase
   ATP + FMN C17H19N4O9P + H+ → FAD + Diphosphate  (cytosol)
   Genes: k141_21_206

12. Staphyloferrin A Mediated Iron Acquisition
   Fe2+ + Staphyloferrin A ⇌ Iron bound extracellular staphyloferrin A  (extracellular space)
   Genes: k141_26_97

13. Staphyloferrin B Mediated Iron Acquisition
   Fe2+ + Staphyloferrin B ⇌ Iron bound extracellular staphyloferrin B  (extracellular space)
   Genes: k141_26_97

14. Hydrogen peroxide reductase (thioredoxin), EC 1.11.1.15, 1.11.1.16
   Hydrogen peroxide + Reduced thioredoxin → 2 H2O + Oxidized thioredoxin  (cytosol)
   Genes: k141_14_1 or k141_27_81 or k141_3_4 or (k141_14_1 and k141_14_2) or (k141_14_1 and k141_3_4)

15. Glycine-cleavage complex
   GcvH N6-(lipoyl)lysine + Glycine + H+ → CO2 + S-Aminomethyldihydrolipoylprotein (gcvH)  (cytosol)
   Genes: k141_3_8

16. Glycine cleavage complex
   S-Aminomethyldihydrolipoylprotein (gcvH) + 5,6,7,8-Tetrahydrofolate → Dihydrolipolprotein (gcvH) + 5,10-Methylenetetrahydrofolate + Ammonium  (cytosol)
   Genes: k141_3_8

17. Glycine-cleavage complex
   Dihydrolipolprotein (gcvH) + NAD+ ⇌ GcvH N6-(lipoyl)lysine + H+ + NADH  (cytosol)
   Genes: k141_27_37 and k141_3_8

Subsystem: Cofactor and Prosthetic Group Metabolism